Pyruvate metabolism in Streptococcus sobrinus DSM 20742 ATCC 33478
Subsystem of EMBL GEMs Streptococcus sobrinus DSM 20742 ATCC 33478, a genome-scale metabolic model of Streptococcus sobrinus DSM 20742 ATCC 33478. It holds 6 reactions and 5 genes.
The model file names no subsystems; reactions are grouped by the subsystem or pathway that their identifiers have in BiGG, VMH, KEGG or MetaCyc, so a group may be only a fragment of its pathway.

- Acetaldehyde + Coenzyme A + Nicotinamide adenine dinucleotide <=> Acetyl-CoA + H+ + Nicotinamide adenine dinucleotide - reduced in the cytosol. Acetaldehyde dehydrogenase (acetylating) (EC 1.2.1.10), encoded by adhE [WP_002961668_1].
- Acetyl-CoA + Phosphate <=> Acetyl phosphate + Coenzyme A in the cytosol. Phosphotransacetylase (EC 2.3.1.8), encoded by pta [WP_002963160_1].
- Acetate + ATP <=> Acetyl phosphate + ADP in the cytosol. Acetate kinase (EC 2.7.2.15), encoded by DK181_RS00965 [WP_002959522_1].
- Acetate + Succinyl-CoA <=> Acetyl-CoA + Succinate in the cytosol. Succinyl-CoA:acetate CoA transferase (EC 2.8.3.18), no gene assigned.
- Reduced glutathione + D-Lactaldehyde + Nicotinamide adenine dinucleotide <=> H+ + (R)-S-Lactoylglutathione + Nicotinamide adenine dinucleotide - reduced in the cytosol. D-Lactaldehyde NAD+ oxidoreductase (glutathione-formylating), no gene assigned.
- Coenzyme A + Pyruvate => Acetyl-CoA + Formate in the cytosol. Pyruvate formate lyase (EC 2.3.1.54), encoded by pflB [WP_019769457_1] or (pflA [WP_002961236_1] and pflB [WP_019769457_1]).

Genes: adhE, DK181_RS00965, pflB, pflA, pta